One subsystem of output_pathwaytools_sf301 (PaulineGHG/aucomana), a genome-scale metabolic model of an organism or community that the file does not name: 3 reactions and 3 genes.

1. glucose-6-phosphate dehydrogenase
   D-glucopyranose 6-phosphate + NADP+ => 6-phospho D-glucono-1,5-lactone + NADPH + H+  (cytosol)
   Genes: SF1862

2. glucosephosphate isomerase
   D-glucopyranose 6-phosphate <=> β-D-fructofuranose 6-phosphate  (cytosol)
   Genes: SF4180

3. probable hexulose-6-phosphate synthase
   hexulose 6-phosphate <=> D-ribulose 5-phosphate + formaldehyde  (cytosol)
   Genes: SF4351

Genes: SF1862, SF4180, SF4351

Subsystem: formaldehyde oxidation I